580026.0 (lanl/friendlyNets): Glycerophospholipid metabolism
Organism: Adlercreutzia mucosicola
3 reactions and 1 gene.
The model file names no subsystems; reactions are grouped by the subsystem or pathway that their identifiers have in BiGG, VMH, KEGG or MetaCyc, so a group may be only a fragment of its pathway.

- NADP + Glycerol-3-phosphate <=> Glycerone-phosphate + NADPH + H+ in the cytosol. sn-Glycerol-3-phosphate:NADP+ 2-oxidoreductase (EC 1.1.1.94), encoded by WP_028027161.1.
- NAD + Glycerol-3-phosphate <=> NADH + H+ + Glycerone-phosphate in the cytosol. sn-Glycerol-3-phosphate:NAD+ 2-oxidoreductase (EC 1.1.1.8, 1.1.1.94), encoded by WP_028027161.1.
- CTP + Glycerol-3-phosphate => PPi + CDPglycerol in the cytosol. CTP:sn-glycerol-3-phosphate cytidylyltransferase (EC 2.7.7.39), no gene assigned.